One subsystem of KBase model GCF_000218895.1, a genome-scale metabolic model of Runella slithyformis DSM 19594: 3 reactions and 5 genes.
The model file names no subsystems; reactions are grouped by the subsystem or pathway that their identifiers have in BiGG, VMH, KEGG or MetaCyc, so a group may be only a fragment of its pathway.

1. (R)-3-Hydroxybutanoate:NAD+ oxidoreductase, EC 1.1.1.30
   NAD + (R)-3-Hydroxybutanoate ⇌ NADH + H+ + Acetoacetate  (cytosol)
   Genes: RUNSL_RS24210 and RUNSL_RS16225 and RUNSL_RS12885

2. succinyl-CoA:acetoacetate CoA-transferase, EC 2.8.3.5
   Succinyl-CoA + Acetoacetate ⇌ Succinate + Acetoacetyl-CoA  (cytosol)
   Genes: RUNSL_RS30140 or RUNSL_RS30140

3. (S)-3-hydroxy-3-methylglutaryl-CoA acetoacetate-lyase (acetyl-CoA-forming), EC 4.1.3.4
   HMG-CoA ⇌ Acetyl-CoA + Acetoacetate  (cytosol)
   Genes: RUNSL_RS25230

Genes: RUNSL_RS30140, RUNSL_RS24210, RUNSL_RS16225, RUNSL_RS12885, RUNSL_RS25230

Subsystem: Synthesis and degradation of ketone bodies